One subsystem of Model Exported from COBRA Toolbox (emilpaulitz/PCM), a genome-scale metabolic model of an organism or community that the file does not name: 5 reactions and 1 gene.

- H2O, water [chloroplast] + [GP1001] PA(16:0/16:0) [chloroplastMembrane] → Orthophosphate [chloroplast] + [GL0201] DG(16:0/16:0) [chloroplastMembrane]. phosphatic acid phosphatase (EC 3.1.3.4), encoded by ATN13_5G65360. KEGG R02239.
- H2O, water [chloroplast] + [GP1001] PA(18:1(9Z)/16:0), prokaryotic [chloroplastMembrane] → Orthophosphate [chloroplast] + [GL0201] DG(18:1(9Z)/16:0), prokaryotic [chloroplastMembrane]. phosphatic acid phosphatase (EC 3.1.3.4), encoded by ATN13_5G65360. KEGG R02239.
- H2O, water [chloroplast] + [GP1001] PA(16:0/18:2(9Z,12Z)), eukaryotic [chloroplastMembrane] → Orthophosphate [chloroplast] + [GL0201] DG(16:0/18:2(9Z,12Z)), eukaryotic [chloroplastMembrane]. phosphatic acid phosphatase (EC 3.1.3.4), encoded by ATN13_5G65360. KEGG R02239.
- H2O, water [chloroplast] + [GP1001] PA(18:2(9Z,12Z)/18:2(9Z,12Z)) [chloroplastMembrane] → Orthophosphate [chloroplast] + [GL0201] DG(18:2(9Z,12Z)/18:2(9Z,12Z)) [chloroplastMembrane]. phosphatic acid phosphatase (EC 3.1.3.4), encoded by ATN13_5G65360. KEGG R02239.
- H2O, water [chloroplast] + [GP1001] PA(18:1(9Z)_18:2(9Z,12Z)) [chloroplastMembrane] → Orthophosphate [chloroplast] + [GL0201] DG(18:1(9Z)_18:2(9Z,12Z)) [chloroplastMembrane]. phosphatic acid phosphatase (EC 3.1.3.4), encoded by ATN13_5G65360. KEGG R02239.

Subsystem: diacylglycerol synthesis, chloroplast